Lysine metabolism in Salmonella enterica subsp enterica serovar Choleraesuis str A50
Subsystem of AGORA2 Salmonella enterica subsp enterica serovar Choleraesuis str A50, a genome-scale metabolic model of Salmonella enterica subsp enterica serovar Choleraesuis str A50, version 2.01. It holds 15 reactions and 12 genes.

reaction | equation | compartment | EC | gene rule | PMID
4HTHDS: 4-hydroxy-tetrahydrodipicolinate synthase | L-Aspartate 4-semialdehyde + Pyruvate <=> 4-hydroxy-tetrahydrodipicolinate + H2O + H+ | cytosol | - | 904139.4.1218.peg | -
4HTHDR: 4-hydroxy-tetrahydrodipicolinate reductase | 4-hydroxy-tetrahydrodipicolinate + H+ + NADH <=> H2O + NAD+ + 2,3,4,5-Tetrahydrodipicolinate | cytosol | - | 904139.4.67.peg | -
THDPS: tetrahydrodipicolinate succinylase | H2O + Succinyl-CoA + 2,3,4,5-Tetrahydrodipicolinate => CoA + N-Succinyl-2-L-amino-6-oxoheptanedioate | cytosol | 2.3.1.117 | 904139.4.236.peg | -
SDPTA: succinyldiaminopimelate transaminase | 2-Oxoglutarate + N-Succinyl-LL-2,6-diaminoheptanedioate <=> L-glutamate + N-Succinyl-2-L-amino-6-oxoheptanedioate | cytosol | 2.6.1.17 | 904139.4.2207_8.peg | -
APTNAT: 5-aminopentanoate:2-oxoglutarate aminotransferase | 5-Aminopentanoate + 2-Oxoglutarate <=> L-glutamate + 5-Oxopentanoate | cytosol | 2.6.1.48 | - | -
OXPTNDH: glutarate-semialdehyde:NAD+ oxidoreductase | H2O + NAD+ + 5-Oxopentanoate <=> Glutarate + 2 H+ + NADH | cytosol | 1.2.1.20 | - | -
GLCOAS: glutaryl-CoA synthetase | ATP + CoA + Glutarate => ADP + glutaryl-CoA(5-) + phosphate | cytosol | 6.2.1.6 | - | -
DAPDA: N-acetyl-L,L-diaminopimelate deacetylase | H2O + N6-Acetyl-LL-2,6-diaminoheptanedioate <=> LL-2,6-Diaminoheptanedioate + Acetate | cytosol | 3.5.1.47 | 904139.4.2695_17.peg | -
DAPE: diaminopimelate epimerase | LL-2,6-Diaminoheptanedioate <=> meso-2,6-Diaminoheptanedioate | cytosol | 5.1.1.7 | SCA50_RS25465 | -
DAPDC: diaminopimelate decarboxylase | meso-2,6-Diaminoheptanedioate + H+ => CO2 + L-lysine | cytosol | 4.1.1.20 | 904139.4.1081_21.peg or 904139.4.4788_21.peg | -
LYSAM: Lysine 2,3-aminomutase (EC 5.4.3.2) | L-lysine <=> (3S)-3,6-Diaminohexanoate | cytosol | 5.4.3.2 | SCA50_RS27270 | -
LYSDC: lysine decarboxylase | H+ + L-lysine => 1,5-Diaminopentane + CO2 | cytosol | 4.1.1.18 | SCA50_RS19205 or SCA50_RS08065 | -
DAPAT: Cadaverine aminotranferase | 1,5-Diaminopentane + 2-Oxoglutarate => L-glutamate + H2O + H+ + Piperideine | cytosol | - | - | -
PPRDNDH: Piperideine dehydrogenase | 2 H2O + NAD+ + Piperideine => 5-Aminopentanoate + H+ + NADH | cytosol | 1.5.1 | - | -
SDPDS: succinyl-diaminopimelate desuccinylase | H2O + N-Succinyl-LL-2,6-diaminoheptanedioate => LL-2,6-Diaminoheptanedioate + Succinate | cytosol | 3.5.1.18 | 904139.4.1212.peg | -